One subsystem of EMBL GEMs Tessaracoccus massiliensis SIT6, a genome-scale metabolic model of Tessaracoccus massiliensis SIT6: 13 reactions and 13 genes.
The model file names no subsystems; reactions are grouped by the subsystem or pathway that their identifiers have in BiGG, VMH, KEGG or MetaCyc, so a group may be only a fragment of its pathway.

reaction | equation | compartment | EC | gene rule | PMID
Glucose 6-phosphate dehydrogenase | D-Glucose 6-phosphate + Nicotinamide adenine dinucleotide phosphate <-> 6-phospho-D-glucono-1,5-lactone + H+ + Nicotinamide adenine dinucleotide phosphate - reduced | cytosol | 1.1.1.49 | WP_040284924.1 | -
6-phosphogluconolactonase | 6-phospho-D-glucono-1,5-lactone + H2O -> 6-Phospho-D-gluconate + H+ | cytosol | 3.1.1.31 | WP_040284539.1 or WP_082031250.1 | -
6-phosphogluconate dehydratase | 6-Phospho-D-gluconate -> 2-Dehydro-3-deoxy-D-gluconate 6-phosphate + H2O | cytosol | 4.2.1.12 | - | -
2-dehydro-3-deoxy-phosphogluconate aldolase | 2-Dehydro-3-deoxy-D-gluconate 6-phosphate -> Glyceraldehyde 3-phosphate + Pyruvate | cytosol | 4.1.2.55 | WP_082031175.1 | -
Transaldolase | Glyceraldehyde 3-phosphate + Sedoheptulose 7-phosphate <-> D-Erythrose 4-phosphate + D-Fructose 6-phosphate | cytosol | 2.2.1.2 | WP_040283303.1 or WP_040283547.1 | -
Sedoheptulose 1,7-bisphosphate D-glyceraldehyde-3-phosphate-lyase | Sedoheptulose 1,7-bisphosphate <-> Dihydroxyacetone phosphate + D-Erythrose 4-phosphate | cytosol | 4.1.2.13 | WP_074436923.1 | -
Transketolase | D-Erythrose 4-phosphate + D-Xylulose 5-phosphate <-> D-Fructose 6-phosphate + Glyceraldehyde 3-phosphate | cytosol | 2.2.1.1 | WP_040283035.1 | -
Transketolase | Alpha-D-Ribose 5-phosphate + D-Xylulose 5-phosphate <-> Glyceraldehyde 3-phosphate + Sedoheptulose 7-phosphate | cytosol | 2.2.1.1 | WP_040283035.1 | -
Phosphofructokinase (s7p) | ATP + Sedoheptulose 7-phosphate -> ADP + H+ + Sedoheptulose 1,7-bisphosphate | cytosol | 2.7.1.11 | WP_040283511.1 or WP_040284399.1 | -
Phosphogluconate dehydrogenase | 6-Phospho-D-gluconate + Nicotinamide adenine dinucleotide phosphate -> CO2 + Nicotinamide adenine dinucleotide phosphate - reduced + D-Ribulose 5-phosphate | cytosol | 1.1.1.44 | WP_040283549.1 | -
Ribulose 5-phosphate 3-epimerase | D-Ribulose 5-phosphate <-> D-Xylulose 5-phosphate | cytosol | 5.1.3.1 | WP_040284830.1 | -
Ribose-5-phosphate isomerase | Alpha-D-Ribose 5-phosphate <-> D-Ribulose 5-phosphate | cytosol | 5.3.1.6 | WP_040281758.1 | -
Glucose 6 phosphate isomerase | D-Glucose 6-phosphate <-> Beta D glucose 6 phosphate | cytosol | 5.3.1.9 | - | -

Subsystem: Pentose phosphate pathway